1950234.0 (lanl/friendlyNets): Nicotinate and nicotinamide metabolism
Organism: Caryophanales bacterium UBA1106
14 reactions and 6 genes.
The model file names no subsystems; reactions are grouped by the subsystem or pathway that their identifiers have in BiGG, VMH, KEGG or MetaCyc, so a group may be only a fragment of its pathway.

1. Nicotinamide ribonucleotide phosphohydrolase, EC 3.1.3.5
   Nicotinamide ribonucleotide + H2O -> N-Ribosylnicotinamide + Phosphate  (cytosol)
   Genes: MCI7213387.1

2. N-Ribosylnicotinamide:orthophosphate ribosyltransferase, EC 2.4.2.1
   Phosphate + N-Ribosylnicotinamide <-> H+ + Nicotinamide + Ribose 1-phosphate  (cytosol)
   Genes: MCI7213552.1

3. Nicotinamide amidohydrolase, EC 3.5.1.19, 3.5.1.4
   Nicotinamide + H2O -> Niacin + NH3  (cytosol)
   Genes: MCI7212982.1

4. nicotinic acid mononucleotide pyrophosphorylase, EC 2.4.2.11, 6.3.4.21
   H2O + ATP + PRPP + Niacin -> ADP + Phosphate + PPi + H+ + Nicotinate ribonucleotide  (cytosol)
   Genes: MCI7213832.1

5. Nicotinate D-ribonucleotide phosphohydrolase, EC 3.1.3.5
   Nicotinate ribonucleotide + H2O -> Nicotinate D-ribonucleoside + Phosphate  (cytosol)
   Genes: MCI7213387.1

6. Nicotinate D-ribonucleoside:orthophosphate ribosyltransferase, EC 2.4.2.1
   Phosphate + Nicotinate D-ribonucleoside <-> H+ + Niacin + Ribose 1-phosphate  (cytosol)
   Genes: MCI7213552.1

7. Nicotinate D-ribonucleotide:diphosphate phosphoribosyltransferase, EC 2.4.2.11
   PPi + Nicotinate ribonucleotide <-> PRPP + Niacin  (cytosol)
   Genes: MCI7213832.1

8. Nicotinate-nucleotide:pyrophosphate phosphoribosyltransferase (carboxylating), EC 2.4.2.19
   H+ + PRPP + Quinolinate -> CO2 + PPi + Nicotinate ribonucleotide  (cytosol)

9. ATP:nicotinamide-nucleotide adenylyltransferase, EC 2.7.7.1, 2.7.7.18
   ATP + Nicotinate ribonucleotide <-> Deamido-NAD + PPi  (cytosol)
   Genes: MCI7213275.1

10. deamido-NAD+:ammonia ligase (AMP-forming), EC 6.3.1.5, 6.3.5.1
   ATP + NH3 + Deamido-NAD -> NAD + PPi + AMP + 2 H+  (cytosol)
   Genes: MCI7212689.1

11. nicotinate D-ribonucleoside ribohydrolase
   H2O + Nicotinate D-ribonucleoside -> H+ + D-Ribose + Niacin  (cytosol)

12. ATP:nicotinamide-nucleotide adenylyltransferase, EC 2.7.7.1, 2.7.7.18
   ATP + Nicotinamide ribonucleotide -> NAD + PPi  (cytosol)
   Genes: MCI7213275.1

13. L-aspartate:NADP+ oxidoreductase (deaminating), EC 1.4.1.21
   NADP + L-Aspartate -> NADPH + 2 H+ + Iminoaspartate  (cytosol)

14. glycerone phosphate:iminosuccinate alkyltransferase (cyclizing), EC 2.5.1.72
   Iminoaspartate + Glycerone-phosphate -> 2 H2O + Phosphate + Quinolinate  (cytosol)

Genes: MCI7213387.1, MCI7212982.1, MCI7213275.1, MCI7213552.1, MCI7213832.1, MCI7212689.1